One subsystem of Mergem of CHO translated to metanetx (mergem v1.1.0) (natJimenez/eukaryo_methods), a genome-scale metabolic model of an organism or community that the file does not name: 3 reactions and 8 genes.

1. dihydrothymine dehydrogenase
   thymine + NADPH + H+ => 5,6-dihydrothymine + NADP+  (cytosol)
   Genes: gp_EGV__NINE____NINE____SIX____FIVE____THREE______FOUR____SIX______ONE__ or gp_EGW__ONE____TWO____ZERO____FIVE____ONE______FOUR____SIX______ONE__ or gp_EGV__NINE____NINE____THREE____SEVEN____ZERO______FOUR____SIX______ONE__

2. dihydrothyminidase
   5,6-dihydrothymine + H2O => 3-(carbamoylamino)-2-methylpropanoate + H+  (cytosol)
   Genes: gp_EGW__ZERO____FIVE____SEVEN____NINE____SIX______FOUR____SIX______ONE__ or gp_EGV__NINE____SIX____TWO____SIX____TWO______FOUR____SIX______ONE__ or gp_EGW__ZERO____SIX____THREE____FIVE____SEVEN______FOUR____SIX______ONE__ or gp_EGW__ONE____THREE____EIGHT____ONE____FOUR______FOUR____SIX______ONE__

3. β-ureidopropionase
   3-(carbamoylamino)-2-methylpropanoate + H2O + 2 H+ => (R)-3-amino-2-methylpropanoate + ammonium + CO2  (cytosol)
   Genes: gp_EGW__ONE____TWO____ONE____FOUR____FOUR______FOUR____SIX______ONE__

Subsystem: thymine degradation